AGORA2 Enterococcus faecalis Com7: Arginine and proline metabolism
Organism: Enterococcus faecalis Com7
15 reactions and 19 genes.

reaction | equation | compartment | EC | gene rule | PMID
5DOAN: 5-deoxyadenosine nuclosidase | 5-Deoxyadenosine + H2O → 5-deoxyribose + Adenine | cytosol | - | - | -
ADMDC: Adenosylmethionine Decarboxylase | S-Adenosyl-L-methionine + H+ → S-Adenosylmethioninamine + CO2 | cytosol | 4.1.1.50 | - | -
AGMD: Agmantine deiminase | agmatinium(2+) + H2O → N-Carbamoylputrescine + Ammonium | cytosol | 3.5.3.12 | WOI_RS06455 | -
ARGDA: Arginine deiminase | L-arginine + H2O → L-citrulline + Ammonium | cytosol | 3.5.3.6 | WOI_RS04145 | -
CBMKr: Carbamate kinase | ATP + CO2 + Ammonium ⇌ ADP + Carbamoyl phosphate + 2 H+ | cytosol | 2.7.2.2 | WOI_RS06460 or WOI_RS05085 or WOI_RS04155 or WOI_RS14505 | -
EHGLAT: L-Erythro-4-Hydroxyglutamate:2-Oxoglutarate Aminotransferase | 2-Oxoglutarate + erythro-4-hydroxy-L-glutamate(1-) → 4-hydroxy-2-oxoglutarate(2-) + L-glutamate | cytosol | 2.6.1.1 | WOI_RS04200 or WOI_RS13755 or WOI_RS07240 | -
DDPGA: 2-dehydro-3-deoxy-phosphogluconate aldolase | 4-hydroxy-2-oxoglutarate(2-) ⇌ glyoxylate + Pyruvate | cytosol | 4.1.2.14 | (WOI_RS17220 or WOI_RS05265) and (WOI_RS17220 or WOI_RS05265) | -
GLU5K: glutamate 5-kinase | ATP + L-glutamate → ADP + L-Glutamate 5-phosphate | cytosol | 2.7.2.11 | 1169306.3.80.peg | -
G5SDr: Glutamate-5-semialdehyde dehydrogenase, reversible | L-Glutamate 5-phosphate + H+ + NADPH ⇌ L-Glutamate 5-semialdehyde + NADP+ + phosphate | cytosol | 1.2.1.41 | 1169306.3.79.peg | -
ORNTAC: ornithine transacetylase | N(2)-acetyl-L-ornithine + L-glutamate ⇌ N-acetyl-L-glutamate(2-) + Ornithine | cytosol | 2.3.1.35 | 1169306.3.2184_17.peg or 1169306.3.2763_17.peg | -
ORNCD: ornithine cyclodeaminase | Ornithine → Ammonium + L-proline | cytosol | 4.3.1.12 | 1169306.3.148.peg | -
P5CRyr: L-ProlineNADP+ 5-oxidoreductase | NADP+ + L-proline ⇌ 1-Pyrroline-5-carboxylate + 2 H+ + NADPH | cytosol | 1.5.1.2 | WOI_RS13995 or WOI_RS07585 | -
PRO1x: L-ProlineNAD+ 5-Oxidoreductase | NAD+ + L-proline → 1-Pyrroline-5-carboxylate + 2 H+ + NADH | cytosol | 1.5.1.2, 1.5.99.8 | WOI_RS07585 or WOI_RS13995 | -
ORNTA: ornithine transaminase | 2-Oxoglutarate + Ornithine → L-Glutamate 5-semialdehyde + L-glutamate | cytosol | 2.6.1.13 | - | -
MTAN: methylthioadenosine nucleosidase | 5-Methylthioadenosine + H2O → 5-Methylthio-D-ribose + Adenine | cytosol | 3.2.2.16 | WOI_RS15080 and WOI_RS15080 | -

Genes: WOI_RS06455, WOI_RS04145, WOI_RS06460, WOI_RS05085, WOI_RS04155, WOI_RS14505, WOI_RS17220, WOI_RS05265, WOI_RS04200, WOI_RS13755, WOI_RS07240, 1169306.3.79.peg, 1169306.3.80.peg, WOI_RS15080, 1169306.3.148.peg, 1169306.3.2184_17.peg, 1169306.3.2763_17.peg, WOI_RS13995, WOI_RS07585